# Cardiolipin Biosynthesis CL(8:0/18:0/18:0/25:0) (SMP0319782)

Organism: Mus musculus
Category: Metabolite Pathway / Metabolic

## Description
Cardiolipin (CL) is an important component of the inner mitochondrial membrane where it constitutes about 20% of the total lipid composition. It is essential for the optimal function of numerous enzymes that are involved in mitochondrial energy metabolism (Wikipedia). Cardiolipin biosynthesis occurs mainly in the mitochondria, but there also exists an alternative synthesis route for CDP-diacylglycerol that takes place in the endoplasmic reticulum. This second route may supplement this pathway. All membrane-localized enzymes are coloured dark green in the image. First, dihydroxyacetone phosphate (or glycerone phosphate) from glycolysis is used by the cytosolic enzyme glycerol-3-phosphate dehydrogenase [NAD(+)] to synthesize sn-glycerol 3-phosphate. Second, the mitochondrial outer membrane enzyme glycerol-3-phosphate acyltransferase esterifies an acyl-group to the sn-1 position of sn-glycerol 3-phosphate to form 1-acyl-sn-glycerol 3-phosphate (lysophosphatidic acid or LPA). Third, the enzyme 1-acyl-sn-glycerol-3-phosphate acyltransferase converts LPA into phosphatidic acid (PA or 1,2-diacyl-sn-glycerol 3-phosphate) by esterifying an acyl-group to the sn-2 position of the glycerol backbone. PA is then transferred to the inner mitochondrial membrane to continue cardiolipin synthesis. Fourth, magnesium-dependent phosphatidate cytidylyltransferase catalyzes the conversion of PA into CDP-diacylglycerol. Fifth, CDP-diacylglycerol--glycerol-3-phosphate 3-phosphatidyltransferase synthesizes phosphatidylglycerophosphate (PGP). Sixth, phosphatidylglycerophosphatase and protein-tyrosine phosphatase dephosphorylates PGP to form phosphatidylglycerol (PG). Last, cardiolipin synthase catalyzes the synthesis of cardiolipin by transferring a phosphatidyl group from a second CDP-diacylglycerol to PG. It requires a divalent metal cation cofactor.

## References
PMID 3027100, PMID 3755721, PMID 3015943, PMID 1721057, PMID 16682971, PMID 16141072